1249650.3 (emmamglass/ProbioticsAndWomensHealth): Alanine, aspartate and glutamate metabolism
Organism: Ehrlichia chaffeensis str. West Paces
12 reactions and 13 genes.
The model file names no subsystems; reactions are grouped by the subsystem or pathway that their identifiers have in BiGG, VMH, KEGG or MetaCyc, so a group may be only a fragment of its pathway.
The model names genes by KEGG entries, such as ech:ECH_0680. These are probably homologs, not this organism's own genes.

reaction | equation | compartment | EC | gene rule | PMID
ARGSS | ATP + L-Aspartate + Citrulline → PPi + AMP + 2 H+ + L-Argininosuccinate | cytosol | 6.3.4.5 | ech:ECH_0680 | -
2-(Nomega-L-arginino)succinate arginine-lyase (fumarate-forming) | L-Argininosuccinate ⇌ L-Arginine + Fumarate | cytosol | 4.3.2.1 | echa:ECHHL_0825 | -
(S)-1-Pyrroline-5-Carboxylate:Nadp+ Oxidoreductase | 2 H2O + NADP + 1-Pyrroline-5-carboxylate ⇌ NADPH + L-Glutamate + H+ | cytosol | 1.5.1.12 | ech:ECH_0667 | -
Glutamate-Ammonia Ligase | ATP + NH3 + L-Glutamate → ADP + Phosphate + L-Glutamine + H+ | cytosol | 6.3.1.2 | ech:ECH_0983 or ech:ECH_0089 | -
GLUN | H2O + L-Glutamine → NH3 + L-Glutamate | cytosol | 3.5.1.2, 3.5.1.38, 6.3.5.4 | haxi:HAALTHF_04080n or ech:ECH_0378 or echa:ECHHL_0438 | -
2-oxoglutarate-glutamate aminotransferase | 2-Oxoglutarate + L-Aspartate ⇌ Oxaloacetate + L-Glutamate | cytosol | 2.6.1.1 | ech:ECH_0732 | -
GOGAT | NADP + 2 L-Glutamate ⇌ NADPH + 2-Oxoglutarate + L-Glutamine + H+ | cytosol | 1.4.1.13 | cex:CSE_04160 or dori:FH5T_11755 | -
Glutamate Dehydrogenase 2 | H2O + NADP + L-Glutamate ⇌ NADPH + NH3 + 2-Oxoglutarate + H+ | cytosol | 1.4.1.3, 1.4.1.4 | cex:CSE_04160 or dori:FH5T_11755 | -
L-Glutamate:NAD+ oxidoreductase (deaminating) | H2O + NAD + L-Glutamate ⇌ NADH + NH3 + 2-Oxoglutarate + H+ | cytosol | 1.4.1.2, 1.4.1.3, 1.4.1.4 | ech:ECH_0771 | -
2-Oxoglutaramate amidohydrolase | 2-Oxoglutaramate + H2O ⇌ NH3 + 2-Oxoglutarate | cytosol | 3.5.1.-, 3.5.1.111, 3.5.1.3 | hgn:E6W36_08880 | -
1-Pyrroline-5-Carboxylate Dehydrogenase | 2 H2O + NAD + 1-Pyrroline-5-carboxylate ⇌ NADH + L-Glutamate + H+ | cytosol | 1.5.1.12 | ech:ECH_0667 | -
2-Oxosuccinamate amidohydrolase | 2-Oxosuccinamate + H2O ⇌ NH3 + Oxaloacetate | cytosol | 3.5.1.-, 3.5.1.3 | hgn:E6W36_08880 | -